Mergem of iABA974 (mergem v1.1.0) (AzizBenA/iABA974_SoF1_GEM): Methionine Metabolism
Organism: an organism or community that the file does not name
14 reactions and 15 genes.
The model file names no subsystems; reactions are grouped by the subsystem or pathway that their identifiers have in BiGG, VMH, KEGG or MetaCyc, so a group may be only a fragment of its pathway.

- Acetyl-CoA + L-Homoserine -> O Acetyl L homoserine + CoA in the cytosol. Homoserine O trans acetylase (EC 2.3.1.31), encoded by AAFOLC_01595 or AAFOLC_15335 or (AAFOLC_01590 and AAFOLC_01595).
- O Acetyl L homoserine + Hydrogen sulfide -> Acetate + H+ + L-Homocysteine in the cytosol. O acetylhomoserine  thiol  lyase (EC 2.5.1.49), encoded by AAFOLC_15335.
- S-Adenosyl-L-homocysteine + H2O <-> Adenosine + L-Homocysteine in the cytosol. Adenosylhomocysteinase (EC 3.3.1.1), encoded by AAFOLC_05865.
- S-Adenosyl-L-methionine + L-Homocysteine -> S-Adenosyl-L-homocysteine + H+ + L-Methionine in the cytosol. Homocysteine S-methyltransferase (EC 2.1.1.10), encoded by AAFOLC_02750.
- ATP + H2O + L-Methionine -> S-Adenosyl-L-methionine + Phosphate + Diphosphate in the cytosol. Methionine adenosyltransferase (EC 2.5.1.6), encoded by AAFOLC_03235.
- Hydrogen peroxide + L-Methionine -> H2O + L-Methionine Sulfoxide in the cytosol. Methionine oxidation (spontaneous), spontaneous (no gene).
- L-Methionine Sulfoxide + Reduced thioredoxin -> H2O + L-Methionine + Oxidized thioredoxin in the cytosol. L-methionine-S-oxide reductase (EC 1.8.4.13, 1.8.4.14), encoded by AAFOLC_05110 or AAFOLC_06860 or AAFOLC_18240 or AAFOLC_19600 or (AAFOLC_05110 and AAFOLC_19600) or (AAFOLC_06860 and AAFOLC_19600) or (AAFOLC_18240 and AAFOLC_19600).
- Hydrogen peroxide + L-Methionine -> H2O + L-methionine-R-sulfoxide in the cytosol. Methionine oxidation 2 (spontaneous), spontaneous (no gene).
- L-methionine-R-sulfoxide + Reduced thioredoxin -> H2O + L-Methionine + Oxidized thioredoxin in the cytosol. L-methionine-R-sulfoxide reductase (EC 1.8.4.14), encoded by AAFOLC_05110 or AAFOLC_06860 or AAFOLC_18240 or AAFOLC_21450 or (AAFOLC_05110 and AAFOLC_19600) or (AAFOLC_06860 and AAFOLC_19600) or (AAFOLC_06860 and AAFOLC_21450) or (AAFOLC_18240 and AAFOLC_19600) or (AAFOLC_18240 and AAFOLC_21450).
- L-Homocysteine + 5 Methyltetrahydropteroyltri L glutamate C25H36N8O12 <-> Tetrahydropteroyltri L glutamate C24H34N8O12 + L-Methionine in the cytosol. MS_1 (EC 2.1.1.10, 2.1.1.14), encoded by AAFOLC_15865.
- 5-Methyltetrahydrofolate + L-Homocysteine -> H+ + L-Methionine + 5,6,7,8-Tetrahydrofolate in the cytosol. Methionine synthase (EC 2.1.1.13), encoded by AAFOLC_05695.
- Hydrogen sulfide + O-Succinyl-L-homoserine <-> H+ + L-Homocysteine + Succinate in the cytosol. O-succinylhomoserine lyase (H2S) (EC 2.5.1.-, 2.5.1.48), encoded by AAFOLC_15335 or AAFOLC_21195.
- L-Cysteine + O-Succinyl-L-homoserine -> L-Cystathionine + H+ + Succinate in the cytosol. O-succinylhomoserine lyase (L-cysteine) (EC 2.5.1.48), encoded by AAFOLC_15335.
- L-Cystathionine + H2O -> L-Homocysteine + Ammonium + Pyruvate in the cytosol. Cystathionine b-lyase (EC 4.4.1.8), encoded by AAFOLC_12980.